One subsystem of AGORA2 Acinetobacter baumannii AB 908 12, a genome-scale metabolic model of Acinetobacter baumannii AB 908 12, version 2.01: 182 reactions and 24 genes (part 1 of 2).

- 14-methyl-hexa-decanoyl-ACP + CoA <=> acyl carrier protein + fa12coa,Anteiso-C17:0 CoA Anteisoheptadecanoyl-CoA in the cytosol. 14-methyl-hexa-decanoyl-ACP[acyl-carrier-protein] transferase (EC 2.3.1.180), encoded by B762_RS0117490 or B762_RS0114585.
- 2-methylbutanoyl-CoA(4-) + acyl carrier protein <=> 2-methylbutanoyl-ACP,2-methylbutyryl-ACP + CoA in the cytosol. 2-methylbutanoyl-CoA[acyl-carrier-protein] transferase (EC 2.3.1.180), encoded by B762_RS0117490 or B762_RS0114585.
- 12-methyl-tetra-decanoyl-ACP + CoA <=> acyl carrier protein + fa4coa,Anteiso-C15:0 CoA Anteisopentadecanoyl-CoA in the cytosol. 12-methyl-tetra-decanoyl-ACP[acyl-carrier-protein] transferase (EC 2.3.1.180), encoded by B762_RS0114585 or B762_RS0117490.
- acyl carrier protein + isobutyryl-CoA(4-) <=> 2-methylpropionyl-ACP,isobutyryl-ACP + CoA in the cytosol. 2-methylpropionyl-CoA[acyl-carrier-protein] transferase (EC 2.3.1.180), encoded by B762_RS0114585 or B762_RS0117490.
- 14-methyl-pentadecanoyl-ACP + CoA <=> acyl carrier protein + fa6coa,Iso-C16:0 CoA Isohexadecanoyl-CoA in the cytosol. 14-methyl-pentadecanoyl-ACP[acyl-carrier-protein] transferase (EC 2.3.1.180), encoded by B762_RS0117490 or B762_RS0114585.
- 15-methyl-hexa-decanoyl-ACP + CoA <=> acyl carrier protein + fa11coa, Iso-C17:0 CoA Isoheptadecanoyl-CoA in the cytosol. 15-methyl-hexa-decanoyl-ACP[acyl-carrier-protein] transferase (EC 2.3.1.180), encoded by B762_RS0117490 or B762_RS0114585.
- 13-methyl-tetra-decanoyl-ACP + CoA <=> acyl carrier protein + fa3coa,Iso-C15:0 CoA Isopentadecanoyl-CoA in the cytosol. 13-methyl-tetra-decanoyl-ACP[acyl-carrier-protein] transferase (EC 2.3.1.180), encoded by B762_RS0117490 or B762_RS0114585.
- 12-methyl-tridecanoyl-ACP + CoA <=> acyl carrier protein + fa1coa,Iso-C14:0 CoA Isotetradecanoyl-CoA in the cytosol. 12-methyl-tridecanoyl-ACP[acyl-carrier-protein] transferase (EC 2.3.1.180), encoded by B762_RS0114585 or B762_RS0117490.
- acyl carrier protein + Isovaleryl-CoA <=> 3-methylbutanoyl-ACP,isovaleryl-ACP + CoA in the cytosol. 3-methylbutanoyl-CoA[acyl-carrier-protein] transferase (EC 2.3.1.180), encoded by B762_RS0114585 or B762_RS0117490.
- CoA + Palmitoyl-ACP (n-C16:0ACP) <=> acyl carrier protein + Palmitoyl-CoA (n-C16:0CoA) in the cytosol. hexadecanoyl-ACP[acyl-carrier-protein] transferase (EC 2.3.1.180), encoded by B762_RS0114585 or B762_RS0117490.
- CoA + Octadecanoyl-ACP (n-C18:0ACP) <=> acyl carrier protein + Stearoyl-CoA (n-C18:0CoA) in the cytosol. stearyl-ACP[acyl-carrier-protein] transferase (EC 2.3.1.180), encoded by B762_RS0114585 or B762_RS0117490.
- CoA + Myristoyl-ACP (n-C14:0ACP) <=> acyl carrier protein + Tetradecanoyl-CoA (n-C14:0CoA) in the cytosol. tetradecanoyl-ACP[acyl-carrier-protein] transferase (EC 2.3.1.180), encoded by B762_RS0114585 or B762_RS0117490.
- 1-tetradecanoyl-sn-glycerol 3-phosphate + Tetradecanoyl-CoA (n-C14:0CoA) => CoA + 1,2-ditetradecanoyl-sn-glycerol 3-phosphate in the cytosol. myristoyl-1-acylglycerol-3-phosphate O-acyltransferase (EC 2.3.1.51), encoded by B762_RS0112205 or B762_RS0102230.
- CTP + H+ + 1,2-ditetradecanoyl-sn-glycerol 3-phosphate => CDP-1,2-ditetradecanoylglycerol + Diphosphate in the cytosol. CDP-diacylglycerol synthetase (n-C14:0) (EC 2.7.7.41), encoded by B762_RS0101960.
- CDP-1,2-ditetradecanoylglycerol + Glycerol 3-phosphate => CMP + H+ + Phosphatidylglycerophosphate (ditetradecanoyl, n-C14:0) in the cytosol. Phosphatidylglycerol synthase (n-C14:0) (EC 2.7.8.5), encoded by B762_RS0109035.
- H2O + Phosphatidylglycerophosphate (ditetradecanoyl, n-C14:0) => Phosphatidylglycerol (ditetradecanoyl, n-C14:0) + phosphate in the cytosol. phosphatidylglycerol phosphate phosphatase (n-C14:0) (EC 3.1.3.27), encoded by B762_RS0101215.
- 2 Phosphatidylglycerol (ditetradecanoyl, n-C14:0) <=> cardiolipin (tetratetradecanoyl, n-C14:0) + Glycerol in the cytosol. myristoyl-cardiolipin synthase (EC 2.7.8.-), encoded by B762_RS0110765 or B762_RS0112200.
- 2 Phosphatidylglycerol (dihexadecanoyl, n-C16:0) <=> cardiolipin (tetrahexadecanoyl, n-C16:0) + Glycerol in the cytosol. palmitoyl-cardiolipin synthase (EC 2.7.8.-), encoded by B762_RS0112200 or B762_RS0110765.
- 2 Phosphatidylglycerol (dioctadecanoyl, n-C18:0) <=> cardiolipin (tetraoctadecanoyl, n-C18:0) + Glycerol in the cytosol. stearoyl-cardiolipin synthase (EC 2.7.8.-), encoded by B762_RS0110765 or B762_RS0112200.
- 2 Phosphatidylglycerol (12-methyl-tetradecanoyl, anteiso-C15) <=> cardiolipin (12-methyl-tetradecanoyl, anteiso-C15) + Glycerol in the cytosol. anteisopentadecanoyl-cardiolipin synthase (EC 2.7.8.-), encoded by B762_RS0110765 or B762_RS0112200.
- 2 Phosphatidylglycerol (14-methyl-hexadecanoyl, anteiso-C17) <=> cardiolipin (14-methyl-hexadecanoyl, anteiso-C17) + Glycerol in the cytosol. anteisoheptadecanoyl-cardiolipin synthase (EC 2.7.8.-), encoded by B762_RS0112200 or B762_RS0110765.
- 2 Phosphatidylglycerol (12-methyltridecanoyl, iso-C14) <=> cardiolipin (12-methyl-tridecanoyl, iso-C14) + Glycerol in the cytosol. isotetradecanoyl-cardiolipin synthase (EC 2.7.8.-), encoded by B762_RS0112200 or B762_RS0110765.
- 2 Phosphatidylglycerol (13-methyltetradecanoyl, iso-C15) <=> cardiolipin (13-methyl-tetradecanoyl, iso-C15) + Glycerol in the cytosol. isopentadecanoyl-cardiolipin synthase (EC 2.7.8.-), encoded by B762_RS0110765 or B762_RS0112200.
- 2 Phosphatidylglycerol (14-methylpentadecanoyl, iso-C16) <=> cardiolipin (14-methyl-pentadecanoyl, iso-C16) + Glycerol in the cytosol. isohexadecanoyl-cardiolipin synthase (EC 2.7.8.-), encoded by B762_RS0110765 or B762_RS0112200.
- 2 Phosphatidylglycerol (15-methyl-hexadecanoyl, iso-C17) <=> cardiolipin (15-methyl-hexadecanoyl, iso-C17) + Glycerol in the cytosol. isoheptadecanoyl-cardiolipin synthase (EC 2.7.8.-), encoded by B762_RS0110765 or B762_RS0112200.
- ATP + Glycerol => ADP + Glycerol 3-phosphate + H+ in the cytosol. Glycerol Kinase (EC 2.7.1.30), encoded by B762_RS0110840.
- Dodecanoyl-ACP (n-C12:0ACP) + Glycerol 3-phosphate => 1-acyl-sn-glycerol 3-phosphate(2-) + acyl carrier protein in the cytosol. glycerol-3-phosphate acyltransferase (C12:0) (EC 2.3.1.15), encoded by B762_RS0115910.
- 1-acyl-sn-glycerol 3-phosphate(2-) + Dodecanoyl-ACP (n-C12:0ACP) => acyl carrier protein + 1,2-didodecanoyl-sn-glycerol 3-phosphate in the cytosol. 1-tetradecanoyl-sn-glycerol 3-phosphate O-acyltransferase (n-C12:0) (EC 2.3.1.51), encoded by B762_RS0112205 or B762_RS0102230.
- CTP + H+ + 1,2-didodecanoyl-sn-glycerol 3-phosphate => CDP-1,2-didodecanoylglycerol + Diphosphate in the cytosol. CDP-diacylglycerol synthetase (n-C12:0) (EC 2.7.7.41), encoded by B762_RS0101960.
- CDP-1,2-didodecanoylglycerol + Glycerol 3-phosphate => CMP + H+ + Phosphatidylglycerophosphate (didodecanoyl, n-C12:0) in the cytosol. Phosphatidylglycerol synthase (n-C12:0) (EC 2.7.8.5), encoded by B762_RS0109035.
- H2O + Phosphatidylglycerophosphate (didodecanoyl, n-C12:0) => Phosphatidylglycerol (didodecanoyl, n-C12:0) + phosphate in the cytosol. phosphatidylglycerol phosphate phosphatase (n-C14:0) (EC 3.1.3.27), encoded by B762_RS0101215.
- CDP-1,2-didodecanoylglycerol + L-serine => CMP + H+ + phosphatidylserine (didodecanoyl, n-C12:0) in the cytosol. Phosphatidylserine syntase (n-C12:0) (EC 2.7.8.8), encoded by B762_RS0115520.
- H+ + phosphatidylserine (didodecanoyl, n-C12:0) => CO2 + phosphatidylethanolamine (didodecanoyl, n-C12:0) in the cytosol. Phosphatidylserine decarboxylase (n-C12:0) (EC 4.1.1.65), encoded by B762_RS0101275.
- 1-acyl-sn-glycerol 3-phosphate(2-) + H2O => laurate + Glycerol 3-phosphate + H+ in the cytosol. Lysophospholipase L1 (2-acylglycerophosphotidate, n-C12:0) (EC 3.1.1.5), encoded by B762_RS0103190 or B762_RS0103465 or B762_RS0114190 or B762_RS0100735.
- Glycerol 3-phosphate + Myristoyl-ACP (n-C14:0ACP) => 1-tetradecanoyl-sn-glycerol 3-phosphate + acyl carrier protein in the cytosol. glycerol-3-phosphate acyltransferase (C14:0) (EC 2.3.1.15), encoded by B762_RS0115910.
- 1-tetradecanoyl-sn-glycerol 3-phosphate + Myristoyl-ACP (n-C14:0ACP) => acyl carrier protein + 1,2-ditetradecanoyl-sn-glycerol 3-phosphate in the cytosol. 1-tetradecanoyl-sn-glycerol 3-phosphate O-acyltransferase (n-C14:0) (EC 2.3.1.51), encoded by B762_RS0112205 or B762_RS0102230.
- 1-tetradecanoyl-sn-glycerol 3-phosphate + H2O => Glycerol 3-phosphate + H+ + tetradecanoate (n-C14:0) in the cytosol. Lysophospholipase L1 (2-acylglycerophosphotidate, n-C14:0) (EC 3.1.1.5), encoded by B762_RS0114190 or B762_RS0103465 or B762_RS0103190 or B762_RS0100735.
- Glycerol 3-phosphate + cis-tetradec-7-enoyl-[acyl-carrier protein] (n-C14:1) => 1-tetradec-7-enoyl-sn-glycerol 3-phosphate + acyl carrier protein in the cytosol. glycerol-3-phosphate acyltransferase (C14:1) (EC 2.3.1.15), encoded by B762_RS0115910.
- 1-tetradec-7-enoyl-sn-glycerol 3-phosphate + cis-tetradec-7-enoyl-[acyl-carrier protein] (n-C14:1) => acyl carrier protein + 1,2-ditetradec-7-enoyl-sn-glycerol 3-phosphate in the cytosol. 1-tetradec-7-enoyl-sn-glycerol 3-phosphate O-acyltransferase (n-C14:1) (EC 2.3.1.51), encoded by B762_RS0112205 or B762_RS0102230.
- CTP + H+ + 1,2-ditetradec-7-enoyl-sn-glycerol 3-phosphate => CDP-1,2-ditetradec-7-enoylglycerol + Diphosphate in the cytosol. CDP-diacylglycerol synthetase (n-C14:1) (EC 2.7.7.41), encoded by B762_RS0101960.
- CDP-1,2-ditetradec-7-enoylglycerol + Glycerol 3-phosphate => CMP + H+ + Phosphatidylglycerophosphate (ditetradec-7-enoyl, n-C14:1) in the cytosol. Phosphatidylglycerol synthase (n-C14:1) (EC 2.7.8.5), encoded by B762_RS0109035.
- H2O + Phosphatidylglycerophosphate (ditetradec-7-enoyl, n-C14:1) => Phosphatidylglycerol (ditetradec-7-enoyl, n-C14:1) + phosphate in the cytosol. phosphatidylglycerol phosphate phosphatase (n-C14:1) (EC 3.1.3.27), encoded by B762_RS0101215.
- CDP-1,2-ditetradec-7-enoylglycerol + L-serine => CMP + H+ + phosphatidylserine (ditetradec-7-enoyl, n-C14:1) in the cytosol. Phosphatidylserine syntase (n-C14:1) (EC 2.7.8.8), encoded by B762_RS0115520.
- H+ + phosphatidylserine (ditetradec-7-enoyl, n-C14:1) => CO2 + phosphatidylethanolamine (ditetradec-7-enoyl, n-C14:1) in the cytosol. Phosphatidylserine decarboxylase (n-C14:1) (EC 4.1.1.65), encoded by B762_RS0101275.
- 1-tetradec-7-enoyl-sn-glycerol 3-phosphate + H2O => Glycerol 3-phosphate + H+ + tetradecenoate (n-C14:1) in the cytosol. Lysophospholipase L1 (2-acylglycerophosphotidate, n-C14:1) (EC 3.1.1.5), encoded by B762_RS0103190 or B762_RS0114190 or B762_RS0103465 or B762_RS0100735.
- Glycerol 3-phosphate + Palmitoyl-ACP (n-C16:0ACP) => 1-hexadecanoyl-sn-glycerol 3-phosphate + acyl carrier protein in the cytosol. glycerol-3-phosphate acyltransferase (C16:0) (EC 2.3.1.15), encoded by B762_RS0115910.
- 1-hexadecanoyl-sn-glycerol 3-phosphate + Palmitoyl-CoA (n-C16:0CoA) => CoA + 1,2-dihexadecanoyl-sn-glycerol 3-phosphate in the cytosol. palmitoyl-1-acylglycerol-3-phosphate O-acyltransferase (EC 2.3.1.51), encoded by B762_RS0112205 or B762_RS0102230.
- CTP + H+ + 1,2-dihexadecanoyl-sn-glycerol 3-phosphate => CDP-1,2-dihexadecanoylglycerol + Diphosphate in the cytosol. CDP-diacylglycerol synthetase (n-C16:0) (EC 2.7.7.41), encoded by B762_RS0101960.
- CDP-1,2-dihexadecanoylglycerol + Glycerol 3-phosphate => CMP + H+ + Phosphatidylglycerophosphate (dihexadecanoyl, n-C16:0) in the cytosol. Phosphatidylglycerol synthase (n-C16:0) (EC 2.7.8.5), encoded by B762_RS0109035.
- H2O + Phosphatidylglycerophosphate (dihexadecanoyl, n-C16:0) => Phosphatidylglycerol (dihexadecanoyl, n-C16:0) + phosphate in the cytosol. phosphatidylglycerol phosphate phosphatase (n-C16:0) (EC 3.1.3.27), encoded by B762_RS0101215.
- CDP-1,2-dihexadecanoylglycerol + L-serine => CMP + H+ + phosphatidylserine (dihexadecanoyl, n-C16:0) in the cytosol. Phosphatidylserine syntase (n-C16:0) (EC 2.7.8.8), encoded by B762_RS0115520.
- H+ + phosphatidylserine (dihexadecanoyl, n-C16:0) => CO2 + phosphatidylethanolamine (dihexadecanoyl, n-C16:0) in the cytosol. Phosphatidylserine decarboxylase (n-C16:0) (EC 4.1.1.65), encoded by B762_RS0101275.
- 1-hexadecanoyl-sn-glycerol 3-phosphate + Palmitoyl-ACP (n-C16:0ACP) => acyl carrier protein + 1,2-dihexadecanoyl-sn-glycerol 3-phosphate in the cytosol. 1-hexadecanoyl-sn-glycerol 3-phosphate O-acyltransferase (n-C16:0) (EC 2.3.1.51), encoded by B762_RS0102230 or B762_RS0112205.
- 1-hexadecanoyl-sn-glycerol 3-phosphate + H2O => Glycerol 3-phosphate + H+ + Hexadecanoate (n-C16:0) in the cytosol. Lysophospholipase L1 (2-acylglycerophosphotidate, n-C16:0) (EC 3.1.1.5), encoded by B762_RS0103190 or B762_RS0114190 or B762_RS0103465 or B762_RS0100735.
- Glycerol 3-phosphate + cis-hexadec-9-enoyl-[acyl-carrier protein] (n-C16:1) => 1-hexadec-9-enoyl-sn-glycerol 3-phosphate + acyl carrier protein in the cytosol. glycerol-3-phosphate acyltransferase (C16:1) (EC 2.3.1.15), encoded by B762_RS0115910.
- 1-hexadec-9-enoyl-sn-glycerol 3-phosphate + cis-hexadec-9-enoyl-[acyl-carrier protein] (n-C16:1) => acyl carrier protein + 1,2-dihexadec-9-enoyl-sn-glycerol 3-phosphate in the cytosol. 1-hexadec-7-enoyl-sn-glycerol 3-phosphate O-acyltransferase (n-C16:1) (EC 2.3.1.51), encoded by B762_RS0112205 or B762_RS0102230.
- CTP + H+ + 1,2-dihexadec-9-enoyl-sn-glycerol 3-phosphate => CDP-1,2-dihexadec-9-enoylglycerol + Diphosphate in the cytosol. CDP-diacylglycerol synthetase (n-C16:1) (EC 2.7.7.41), encoded by B762_RS0101960.
- CDP-1,2-dihexadec-9-enoylglycerol + Glycerol 3-phosphate => CMP + H+ + Phosphatidylglycerophosphate (dihexadec-9-enoyl, n-C16:1) in the cytosol. Phosphatidylglycerol synthase (n-C16:1) (EC 2.7.8.5), encoded by B762_RS0109035.
- H2O + Phosphatidylglycerophosphate (dihexadec-9-enoyl, n-C16:1) => Phosphatidylglycerol (dihexadec-9-enoyl, n-C16:1) + phosphate in the cytosol. phosphatidylglycerol phosphate phosphatase (n-C16:1) (EC 3.1.3.27), encoded by B762_RS0101215.
- CDP-1,2-dihexadec-9-enoylglycerol + L-serine => CMP + H+ + phosphatidylserine (dihexadec-9-enoyl, n-C16:1) in the cytosol. Phosphatidylserine syntase (n-C16:1) (EC 2.7.8.8), encoded by B762_RS0115520.
- H+ + phosphatidylserine (dihexadec-9-enoyl, n-C16:1) => CO2 + phosphatidylethanolamine (dihexadec-9enoyl, n-C16:1) in the cytosol. Phosphatidylserine decarboxylase (n-C16:1) (EC 4.1.1.65), encoded by B762_RS0101275.
- 1-hexadec-9-enoyl-sn-glycerol 3-phosphate + H2O => Glycerol 3-phosphate + H+ + Hexadecenoate (n-C16:1) in the cytosol. Lysophospholipase L1 (2-acylglycerophosphotidate, n-C16:1) (EC 3.1.1.5), encoded by B762_RS0103190 or B762_RS0114190 or B762_RS0103465 or B762_RS0100735.
- Glycerol 3-phosphate + Octadecanoyl-ACP (n-C18:0ACP) => 1-octadecanoyl-sn-glycerol 3-phosphate + acyl carrier protein in the cytosol. glycerol-3-phosphate acyltransferase (C18:0) (EC 2.3.1.15), encoded by B762_RS0115910.
- 1-octadecanoyl-sn-glycerol 3-phosphate + Stearoyl-CoA (n-C18:0CoA) => CoA + 1,2-dioctadecanoyl-sn-glycerol 3-phosphate in the cytosol. stearoyl-1-acylglycerol-3-phosphate O-acyltransferase (EC 2.3.1.51), encoded by B762_RS0102230 or B762_RS0112205.
- CTP + H+ + 1,2-dioctadecanoyl-sn-glycerol 3-phosphate => CDP-1,2-dioctadecanoylglycerol + Diphosphate in the cytosol. CDP-diacylglycerol synthetase (n-C18:0) (EC 2.7.7.41), encoded by B762_RS0101960.
- CDP-1,2-dioctadecanoylglycerol + Glycerol 3-phosphate => CMP + H+ + Phosphatidylglycerophosphate (dioctadecanoyl, n-C18:0) in the cytosol. Phosphatidylglycerol synthase (n-C18:0) (EC 2.7.8.5), encoded by B762_RS0109035.
- H2O + Phosphatidylglycerophosphate (dioctadecanoyl, n-C18:0) => Phosphatidylglycerol (dioctadecanoyl, n-C18:0) + phosphate in the cytosol. phosphatidylglycerol phosphate phosphatase (n-C18:0) (EC 3.1.3.27), encoded by B762_RS0101215.
- CDP-1,2-dioctadecanoylglycerol + L-serine => CMP + H+ + phosphatidylserine (dioctadecanoyl, n-C18:0) in the cytosol. Phosphatidylserine syntase (n-C18:0) (EC 2.7.8.8), encoded by B762_RS0115520.
- H+ + phosphatidylserine (dioctadecanoyl, n-C18:0) => CO2 + phosphatidylethanolamine (dioctadecanoyl, n-C18:0) in the cytosol. Phosphatidylserine decarboxylase (n-C18:0) (EC 4.1.1.65), encoded by B762_RS0101275.
- 1-octadecanoyl-sn-glycerol 3-phosphate + Octadecanoyl-ACP (n-C18:0ACP) => acyl carrier protein + 1,2-dioctadecanoyl-sn-glycerol 3-phosphate in the cytosol. 1-octadecanoyl-sn-glycerol 3-phosphate O-acyltransferase (n-C18:0) (EC 2.3.1.51), encoded by B762_RS0102230 or B762_RS0112205.
- 1-octadecanoyl-sn-glycerol 3-phosphate + H2O => Glycerol 3-phosphate + H+ + octadecanoate (n-C18:0) in the cytosol. Lysophospholipase L1 (2-acylglycerophosphotidate, n-C18:0) (EC 3.1.1.5), encoded by B762_RS0103190 or B762_RS0114190 or B762_RS0103465 or B762_RS0100735.
- Glycerol 3-phosphate + cis-octadec-11-enoyl-[acyl-carrier protein] (n-C18:1) => 1-octadec-11-enoyl-sn-glycerol 3-phosphate + acyl carrier protein in the cytosol. glycerol-3-phosphate acyltransferase (C18:1) (EC 2.3.1.15), encoded by B762_RS0115910.
- 1-octadec-11-enoyl-sn-glycerol 3-phosphate + cis-octadec-11-enoyl-[acyl-carrier protein] (n-C18:1) => acyl carrier protein + 1,2-dioctadec-11-enoyl-sn-glycerol 3-phosphate in the cytosol. 1-octadec-7-enoyl-sn-glycerol 3-phosphate O-acyltransferase (n-C18:1) (EC 2.3.1.51), encoded by B762_RS0112205 or B762_RS0102230.
- CTP + H+ + 1,2-dioctadec-11-enoyl-sn-glycerol 3-phosphate => CDP-1,2-dioctadec-11-enoylglycerol + Diphosphate in the cytosol. CDP-diacylglycerol synthetase (n-C18:1) (EC 2.7.7.41), encoded by B762_RS0101960.
- CDP-1,2-dioctadec-11-enoylglycerol + Glycerol 3-phosphate => CMP + H+ + Phosphatidylglycerophosphate (dioctadec-11-enoyl, n-C18:1) in the cytosol. Phosphatidylglycerol synthase (n-C18:1) (EC 2.7.8.5), encoded by B762_RS0109035.
- H2O + Phosphatidylglycerophosphate (dioctadec-11-enoyl, n-C18:1) => Phosphatidylglycerol (dioctadec-11-enoyl, n-C18:1) + phosphate in the cytosol. phosphatidylglycerol phosphate phosphatase (n-C18:1) (EC 3.1.3.27), encoded by B762_RS0101215.
- CDP-1,2-dioctadec-11-enoylglycerol + L-serine => CMP + H+ + phosphatidylserine (dioctadec-11-enoyl, n-C18:1) in the cytosol. Phosphatidylserine syntase (n-C18:1) (EC 2.7.8.8), encoded by B762_RS0115520.
- H+ + phosphatidylserine (dioctadec-11-enoyl, n-C18:1) => CO2 + phosphatidylethanolamine (dioctadec-11-enoyl, n-C18:1) in the cytosol. Phosphatidylserine decarboxylase (n-C18:1) (EC 4.1.1.65), encoded by B762_RS0101275.
- 1-octadec-11-enoyl-sn-glycerol 3-phosphate + H2O => Glycerol 3-phosphate + H+ + octadecenoate (n-C18:1) in the cytosol. Lysophospholipase L1 (2-acylglycerophosphotidate, n-C18:1) (EC 3.1.1.5), encoded by B762_RS0100735 or B762_RS0103190 or B762_RS0114190 or B762_RS0103465.
- fa4coa,Anteiso-C15:0 CoA Anteisopentadecanoyl-CoA + Glycerol 3-phosphate + H+ => 1-anteisopentadecanoyl-sn-glycerol 3-phosphate (12-methyl-tetradecanoyl, anteiso-C15) + CoA in the cytosol. anteisopentadecanoyl-glycerol-3-phosphate O-acyltransferase (EC 2.3.1.15), encoded by B762_RS0115910.
- 1-anteisopentadecanoyl-sn-glycerol 3-phosphate (12-methyl-tetradecanoyl, anteiso-C15) + fa4coa,Anteiso-C15:0 CoA Anteisopentadecanoyl-CoA => CoA + H+ + 1,2-dianteisopentadecanoyl-sn-glycerol 3-phosphate (12-methyl-tetradecanoyl, anteiso-C15) in the cytosol. anteisopentadecanoyl-1-acylglycerol-3-phosphate O-acyltransferase (EC 2.3.1.51), encoded by B762_RS0102230 or B762_RS0112205.
- CTP + H+ + 1,2-dianteisopentadecanoyl-sn-glycerol 3-phosphate (12-methyl-tetradecanoyl, anteiso-C15) => CDP-1,2-dianteisopentadecanoylglycerol (12-methyl-tetradecanoyl, anteiso-C15) + Diphosphate in the cytosol. anteisopentadecanoyl-phosphatidate cytidylyltransferase (EC 2.7.7.41), encoded by B762_RS0101960.
- CDP-1,2-dianteisopentadecanoylglycerol (12-methyl-tetradecanoyl, anteiso-C15) + Glycerol 3-phosphate => CMP + H+ + Phosphatidylglycerophosphate (12-methyl-tetradecanoyl, anteiso-C15) in the cytosol. anteisopentadecanoyl-CDPdiacylglycerolsn-glycerol-3-phosphate 3-phosphatidyltransferase (EC 2.7.8.5), encoded by B762_RS0109035.
- H2O + Phosphatidylglycerophosphate (12-methyl-tetradecanoyl, anteiso-C15) => Phosphatidylglycerol (12-methyl-tetradecanoyl, anteiso-C15) + phosphate in the cytosol. anteisopentadecanoyl-Phosphatidylglycerophosphate phosphohydrolase (EC 3.1.3.27), encoded by B762_RS0101215.
- CDP-1,2-dianteisopentadecanoylglycerol (12-methyl-tetradecanoyl, anteiso-C15) + L-serine => CMP + H+ + Phosphatidylserine (12-methyl-tetradecanoyl, anteiso-C15) in the cytosol. anteisopentadecanoyl-CDPdiacylglycerol-serine O-phosphatidyltransferase (EC 2.7.8.8), encoded by B762_RS0115520.
- H+ + Phosphatidylserine (12-methyl-tetradecanoyl, anteiso-C15) => CO2 + Phosphatidylethanolamine (12-methyl-tetradecanoyl, anteiso-C15) in the cytosol. anteisopentadecanoyl-phosphatidylserine decarboxylase (EC 4.1.1.65), encoded by B762_RS0101275.
- fa12coa,Anteiso-C17:0 CoA Anteisoheptadecanoyl-CoA + Glycerol 3-phosphate => 1-anteisoheptadecanoyl-sn-glycerol 3-phosphate (14-methyl-hexadecanoyl, anteiso-C17) + CoA in the cytosol. anteisoheptadecanoyl-glycerol-3-phosphate O-acyltransferase (EC 2.3.1.15), encoded by B762_RS0115910.
- 1-anteisoheptadecanoyl-sn-glycerol 3-phosphate (14-methyl-hexadecanoyl, anteiso-C17) + fa12coa,Anteiso-C17:0 CoA Anteisoheptadecanoyl-CoA => CoA + 1,2-dianteisoheptadecanoyl-sn-glycerol 3-phosphate (14-methyl-hexadecanoyl, anteiso-C17) in the cytosol. anteisoheptadecanoyl-1-acylglycerol-3-phosphate O-acyltransferase (EC 2.3.1.51), encoded by B762_RS0112205 or B762_RS0102230.
- CTP + H+ + 1,2-dianteisoheptadecanoyl-sn-glycerol 3-phosphate (14-methyl-hexadecanoyl, anteiso-C17) => CDP-1,2-dianteisoheptadecanoylglycerol (14-methyl-hexadecanoyl, anteiso-C17) + Diphosphate in the cytosol. anteisoheptadecanoyl-phosphatidate cytidylyltransferase (EC 2.7.7.41), encoded by B762_RS0101960.
- CDP-1,2-dianteisoheptadecanoylglycerol (14-methyl-hexadecanoyl, anteiso-C17) + Glycerol 3-phosphate => CMP + H+ + Phosphatidylglycerophosphate (14-methyl-hexadecanoyl, anteiso-C17) in the cytosol. anteisoheptadecanoyl-CDPdiacylglycerolsn-glycerol-3-phosphate 3-phosphatidyltransferase (EC 2.7.8.5), encoded by B762_RS0109035.
- H2O + Phosphatidylglycerophosphate (14-methyl-hexadecanoyl, anteiso-C17) => Phosphatidylglycerol (14-methyl-hexadecanoyl, anteiso-C17) + phosphate in the cytosol. anteisoheptadecanoyl-Phosphatidylglycerophosphate phosphohydrolase (EC 3.1.3.27), encoded by B762_RS0101215.
- CDP-1,2-dianteisoheptadecanoylglycerol (14-methyl-hexadecanoyl, anteiso-C17) + L-serine => CMP + H+ + Phosphatidylserine (14-methyl-hexadecanoyl, anteiso-C17) in the cytosol. anteisoheptadecanoyl-CDPdiacylglycerol-serine O-phosphatidyltransferase (EC 2.7.8.8), encoded by B762_RS0115520.
- H+ + Phosphatidylserine (14-methyl-hexadecanoyl, anteiso-C17) => CO2 + Phosphatidylethanolamine (14-methyl-hexadecanoyl, anteiso-C17) in the cytosol. anteisoheptadecanoyl-phosphatidylserine decarboxylase (EC 4.1.1.65), encoded by B762_RS0101275.
- Glycerol 3-phosphate + H+ + fa1coa,Iso-C14:0 CoA Isotetradecanoyl-CoA => 1-isotetradecanoyl-sn-glycerol 3-phosphate (12-methyl-tridecanoyl, iso-C14) + CoA in the cytosol. isotetradecanoyl-glycerol-3-phosphate O-acyltransferase (EC 2.3.1.15), encoded by B762_RS0115910.
- 1-isotetradecanoyl-sn-glycerol 3-phosphate (12-methyl-tridecanoyl, iso-C14) + fa1coa,Iso-C14:0 CoA Isotetradecanoyl-CoA => CoA + H+ + 1,2-diisotetradecanoyl-sn-glycerol 3-phosphate (12-methyl-tridecanoyl, iso-C14) in the cytosol. isotetradecanoyl-1-acylglycerol-3-phosphate O-acyltransferase (EC 2.3.1.51), encoded by B762_RS0112205 or B762_RS0102230.

Subsystem: Glycerophospholipid metabolism